Pathway: Biosynthesis of various siderophores - Staphylococcus aureus subsp. aureus LGA251 (MRSA)
KEGG pathway suf00975
Organism: Staphylococcus aureus subsp. aureus LGA251 (MRSA) (Prokaryotes > Bacteria > Bacilli > Staphylococcus)
Genes are placed on KEGG's reference pathway by orthology. The organism may not use every step.
Class: Metabolism > Biosynthesis of other secondary metabolites

Staphyloferrin B biosynthesis, L-serine => staphyloferrin B (module M00875, complete in this genome)
1. L-Serine => O-Phospho-L-serine. ATP + L-Serine <=> ADP + O-Phospho-L-serine (R12344, EC 2.7.1.225). Catalysed by L-serine kinase (ATP) / ParB family transcriptional regulator, heme-responsive regulator: sbnI (SARLGA251_00990).
2. O-Phospho-L-serine => N-[(2S)-2-Amino-2-carboxyethyl]-L-glutamate. O-Phospho-L-serine + L-Glutamate <=> N-[(2S)-2-Amino-2-carboxyethyl]-L-glutamate + Orthophosphate (R11705, EC 2.5.1.140). Catalysed by N-(2-amino-2-carboxyethyl)-L-glutamate synthase: sbnA (SARLGA251_00910).
3. N-[(2S)-2-Amino-2-carboxyethyl]-L-glutamate => L-2,3-Diaminopropanoate. N-[(2S)-2-Amino-2-carboxyethyl]-L-glutamate + NAD+ + H2O <=> 2-Oxoglutarate + L-2,3-Diaminopropanoate + NADH + H+ (R11655, EC 1.5.1.51). Catalysed by N-[(2S)-2-amino-2-carboxyethyl]-L-glutamate dehydrogenase: sbnB (SARLGA251_00920).
4. L-2,3-Diaminopropanoate + Citrate => 2-[(L-Alanin-3-ylcarbamoyl)methyl]-2-hydroxybutanedioate. ATP + L-2,3-Diaminopropanoate + Citrate <=> AMP + Diphosphate + 2-[(L-Alanin-3-ylcarbamoyl)methyl]-2-hydroxybutanedioate (R12308, EC 6.3.2.54). Catalysed by L-2,3-diaminopropanoate---citrate ligase: sbnE (SARLGA251_00950).
5. 2-[(L-Alanin-3-ylcarbamoyl)methyl]-2-hydroxybutanedioate => 2-[(2-Aminoethylcarbamoyl)methyl]-2-hydroxybutanedioate. 2-[(L-Alanin-3-ylcarbamoyl)methyl]-2-hydroxybutanedioate <=> 2-[(2-Aminoethylcarbamoyl)methyl]-2-hydroxybutanedioate + CO2 (R12309, EC 4.1.1.117). Catalysed by 2-[(L-alanin-3-ylcarbamoyl)methyl]-2-hydroxybutanedioate decarboxylase: sbnH (SARLGA251_00980).
6. 2-[(2-Aminoethylcarbamoyl)methyl]-2-hydroxybutanedioate => 2-[(L-Alanin-3-ylcarbamoyl)methyl]-3-(2-aminoethylcarbamoyl)-2-hydroxypropanoate. ATP + 2-[(2-Aminoethylcarbamoyl)methyl]-2-hydroxybutanedioate + L-2,3-Diaminopropanoate <=> AMP + Diphosphate + 2-[(L-Alanin-3-ylcarbamoyl)methyl]-3-(2-aminoethylcarbamoyl)-2-hydroxypropanoate (R12311, EC 6.3.2.55). Catalysed by 2-[(L-alanin-3-ylcarbamoyl)methyl]-3-(2-aminoethylcarbamoyl)-2-hydroxypropanoate/diaminobutyryl-citryl-ethanolamine synthase: sbnF (SARLGA251_00960).
7. 2-[(L-Alanin-3-ylcarbamoyl)methyl]-3-(2-aminoethylcarbamoyl)-2-hydroxypropanoate => Staphyloferrin B. ATP + 2-[(L-Alanin-3-ylcarbamoyl)methyl]-3-(2-aminoethylcarbamoyl)-2-hydroxypropanoate + 2-Oxoglutarate <=> AMP + Diphosphate + Staphyloferrin B (R12312, EC 6.3.2.56). Catalysed by staphyloferrin B/achromobactin synthase: sbnC (SARLGA251_00930).

Staphyloferrin A biosynthesis, L-ornithine => staphyloferrin A (module M00876, complete in this genome)
1. L-Ornithine <=> D-Ornithine (R00672, EC 5.1.1.12). Catalysed by ornithine racemase: SARLGA251_19730.
2. D-Ornithine + Citrate => N5-Citryl-D-ornithine. D-Ornithine + Citrate + ATP <=> N5-Citryl-D-ornithine + AMP + Diphosphate (R12353, EC 6.3.2.58). Catalysed by D-ornithine---citrate ligase: SARLGA251_19760.
3. N5-Citryl-D-ornithine + Citrate => Staphyloferrin A. N5-Citryl-D-ornithine + Citrate + ATP <=> Staphyloferrin A + AMP + Diphosphate (R12354, EC 6.3.2.57). Catalysed by staphyloferrin A synthase: SARLGA251_19740.

Modules complete in this genome
* Staphyloferrin B biosynthesis, L-serine => staphyloferrin B (M00875)
* Staphyloferrin A biosynthesis, L-ornithine => staphyloferrin A (M00876)
